# Metabolic pathways - Kaistia sp. 32K (part 1 of 7)
KEGG pathway kai01100
Organism: Kaistia sp. 32K (Prokaryotes > Bacteria > Alphaproteobacteria > Kaistia)
Derived from the reference map by orthology, which does not show that the pathway is active here.
Class: Pathway map

## Fatty acid biosynthesis, elongation (module M00083, complete in this genome)
1) Acetyl-[acyl-carrier protein] + Malonyl-[acyl-carrier protein] <=> Acetoacetyl-[acp]. Acetyl-[acyl-carrier protein] + Malonyl-[acyl-carrier protein] <=> Acetoacetyl-[acp] + CO2 + Acyl-carrier protein (R04355, EC 2.3.1.179, 2.3.1.41). Catalysed by 3-oxoacyl-[acyl-carrier-protein] synthase I: fabB (K32_46210); 3-oxoacyl-[acyl-carrier-protein] synthase II: fabF_1 (K32_15440), fabF_2 (K32_45830), K32_45840.
2) Acetoacetyl-[acp] <=> (3R)-3-Hydroxybutanoyl-[acyl-carrier protein]. (3R)-3-Hydroxybutanoyl-[acyl-carrier protein] + NADP+ <=> Acetoacetyl-[acp] + NADPH + H+ (R04533, EC 1.1.1.100). Catalysed by 3-oxoacyl-[acyl-carrier protein] reductase: fabG1 (K32_05230), fabG_2 (K32_06380), fabG_3 (K32_15420), K32_25660, K32_26160, K32_36290, K32_39520, K32_40270, K32_46970, K32_47060.
3) (3R)-3-Hydroxybutanoyl-[acyl-carrier protein] <=> But-2-enoyl-[acyl-carrier protein]. (3R)-3-Hydroxybutanoyl-[acyl-carrier protein] <=> But-2-enoyl-[acyl-carrier protein] + H2O (R04428, EC 4.2.1.59). Catalysed by 3-hydroxyacyl-[acyl-carrier protein] dehydratase / trans-2-decenoyl-[acyl-carrier protein] isomerase: fabA (K32_46200); 3-hydroxyacyl-[acyl-carrier-protein] dehydratase: fabZ (K32_22900), K32_45850.
4) But-2-enoyl-[acyl-carrier protein] <=> Butyryl-[acp]. Butyryl-[acp] + NAD+ <=> But-2-enoyl-[acyl-carrier protein] + NADH + H+ (R04429, EC 1.3.1.9). Catalysed by enoyl-[acyl-carrier protein] reductase I: K32_11460, K32_46220. Alternatively: Butyryl-[acp] + NADP+ <=> But-2-enoyl-[acyl-carrier protein] + NADPH + H+ (R04430, EC 1.3.1.10). Catalysed by enoyl-[acyl-carrier protein] reductase I: K32_11460, K32_46220.
5) Butyryl-[acp] + Malonyl-[acyl-carrier protein] <=> 3-Oxohexanoyl-[acp]. Butyryl-[acp] + Malonyl-[acyl-carrier protein] <=> 3-Oxohexanoyl-[acp] + CO2 + Acyl-carrier protein (R04952, EC 2.3.1.179, 2.3.1.41). Catalysed by 3-oxoacyl-[acyl-carrier-protein] synthase I: fabB; 3-oxoacyl-[acyl-carrier-protein] synthase II: fabF_1, fabF_2, K32_45840.
6) 3-Oxohexanoyl-[acp] <=> (3R)-3-Hydroxyhexanoyl-[acyl-carrier protein]. (3R)-3-Hydroxyhexanoyl-[acyl-carrier protein] + NADP+ <=> 3-Oxohexanoyl-[acp] + NADPH + H+ (R04953, EC 1.1.1.100). Catalysed by 3-oxoacyl-[acyl-carrier protein] reductase: fabG1, fabG_2, fabG_3, K32_25660, K32_26160, K32_36290, K32_39520, K32_40270, K32_46970, K32_47060.
7) (3R)-3-Hydroxyhexanoyl-[acyl-carrier protein] <=> trans-Hex-2-enoyl-[acp]. (3R)-3-Hydroxyhexanoyl-[acyl-carrier protein] <=> trans-Hex-2-enoyl-[acp] + H2O (R04954, EC 4.2.1.59). Catalysed by 3-hydroxyacyl-[acyl-carrier protein] dehydratase / trans-2-decenoyl-[acyl-carrier protein] isomerase: fabA; 3-hydroxyacyl-[acyl-carrier-protein] dehydratase: fabZ, K32_45850.
8) trans-Hex-2-enoyl-[acp] <=> Hexanoyl-[acp]. Hexanoyl-[acp] + NAD+ <=> trans-Hex-2-enoyl-[acp] + NADH + H+ (R04955, EC 1.3.1.9). Catalysed by enoyl-[acyl-carrier protein] reductase I: K32_11460, K32_46220. Alternatively: Hexanoyl-[acp] + NADP+ <=> trans-Hex-2-enoyl-[acp] + NADPH + H+ (R04956, EC 1.3.1.10). Catalysed by enoyl-[acyl-carrier protein] reductase I: K32_11460, K32_46220.
9) Hexanoyl-[acp] + Malonyl-[acyl-carrier protein] <=> 3-Oxooctanoyl-[acp]. Hexanoyl-[acp] + Malonyl-[acyl-carrier protein] <=> 3-Oxooctanoyl-[acp] + CO2 + Acyl-carrier protein (R04957, EC 2.3.1.179, 2.3.1.41). Catalysed by 3-oxoacyl-[acyl-carrier-protein] synthase I: fabB; 3-oxoacyl-[acyl-carrier-protein] synthase II: fabF_1, fabF_2, K32_45840.
10) 3-Oxooctanoyl-[acp] <=> (3R)-3-Hydroxyoctanoyl-[acyl-carrier protein]. (3R)-3-Hydroxyoctanoyl-[acyl-carrier protein] + NADP+ <=> 3-Oxooctanoyl-[acp] + NADPH + H+ (R04536, EC 1.1.1.100). Catalysed by 3-oxoacyl-[acyl-carrier protein] reductase: fabG1, fabG_2, fabG_3, K32_25660, K32_26160, K32_36290, K32_39520, K32_40270, K32_46970, K32_47060.
11) (3R)-3-Hydroxyoctanoyl-[acyl-carrier protein] <=> trans-Oct-2-enoyl-[acp]. (3R)-3-Hydroxyoctanoyl-[acyl-carrier protein] <=> trans-Oct-2-enoyl-[acp] + H2O (R04537, EC 4.2.1.59). Catalysed by 3-hydroxyacyl-[acyl-carrier protein] dehydratase / trans-2-decenoyl-[acyl-carrier protein] isomerase: fabA; 3-hydroxyacyl-[acyl-carrier-protein] dehydratase: fabZ, K32_45850.
12) trans-Oct-2-enoyl-[acp] <=> Octanoyl-[acp]. Octanoyl-[acp] + NAD+ <=> trans-Oct-2-enoyl-[acp] + NADH + H+ (R04958, EC 1.3.1.9). Catalysed by enoyl-[acyl-carrier protein] reductase I: K32_11460, K32_46220. Alternatively: Octanoyl-[acp] + NADP+ <=> trans-Oct-2-enoyl-[acp] + NADPH + H+ (R04959, EC 1.3.1.10). Catalysed by enoyl-[acyl-carrier protein] reductase I: K32_11460, K32_46220.
13) Octanoyl-[acp] + Malonyl-[acyl-carrier protein] <=> 3-Oxodecanoyl-[acp]. Octanoyl-[acp] + Malonyl-[acyl-carrier protein] <=> 3-Oxodecanoyl-[acp] + CO2 + Acyl-carrier protein (R04960, EC 2.3.1.179, 2.3.1.41). Catalysed by 3-oxoacyl-[acyl-carrier-protein] synthase I: fabB; 3-oxoacyl-[acyl-carrier-protein] synthase II: fabF_1, fabF_2, K32_45840.
14) 3-Oxodecanoyl-[acp] <=> (3R)-3-Hydroxydecanoyl-[acyl-carrier protein]. (3R)-3-Hydroxydecanoyl-[acyl-carrier protein] + NADP+ <=> 3-Oxodecanoyl-[acp] + NADPH (R04534, EC 1.1.1.100). Catalysed by 3-oxoacyl-[acyl-carrier protein] reductase: fabG1, fabG_2, fabG_3, K32_25660, K32_26160, K32_36290, K32_39520, K32_40270, K32_46970, K32_47060.
15) (3R)-3-Hydroxydecanoyl-[acyl-carrier protein] <=> trans-Dec-2-enoyl-[acp]. (3R)-3-Hydroxydecanoyl-[acyl-carrier protein] <=> trans-Dec-2-enoyl-[acp] + H2O (R04535, EC 4.2.1.59). Catalysed by 3-hydroxyacyl-[acyl-carrier protein] dehydratase / trans-2-decenoyl-[acyl-carrier protein] isomerase: fabA; 3-hydroxyacyl-[acyl-carrier-protein] dehydratase: fabZ, K32_45850.
16) trans-Dec-2-enoyl-[acp] <=> Decanoyl-[acp]. Decanoyl-[acp] + NAD+ <=> trans-Dec-2-enoyl-[acp] + NADH + H+ (R04961, EC 1.3.1.9). Catalysed by enoyl-[acyl-carrier protein] reductase I: K32_11460, K32_46220. Alternatively: Decanoyl-[acp] + NADP+ <=> trans-Dec-2-enoyl-[acp] + NADPH + H+ (R04962, EC 1.3.1.10). Catalysed by enoyl-[acyl-carrier protein] reductase I: K32_11460, K32_46220.
17) Decanoyl-[acp] + Malonyl-[acyl-carrier protein] <=> 3-Oxododecanoyl-[acp]. Decanoyl-[acp] + Malonyl-[acyl-carrier protein] <=> 3-Oxododecanoyl-[acp] + CO2 + Acyl-carrier protein (R04963, EC 2.3.1.179, 2.3.1.41). Catalysed by 3-oxoacyl-[acyl-carrier-protein] synthase I: fabB; 3-oxoacyl-[acyl-carrier-protein] synthase II: fabF_1, fabF_2, K32_45840.
18) 3-Oxododecanoyl-[acp] <=> (3R)-3-Hydroxydodecanoyl-[acyl-carrier protein]. (3R)-3-Hydroxydodecanoyl-[acyl-carrier protein] + NADP+ <=> 3-Oxododecanoyl-[acp] + NADPH + H+ (R04964, EC 1.1.1.100). Catalysed by 3-oxoacyl-[acyl-carrier protein] reductase: fabG1, fabG_2, fabG_3, K32_25660, K32_26160, K32_36290, K32_39520, K32_40270, K32_46970, K32_47060.
19) (3R)-3-Hydroxydodecanoyl-[acyl-carrier protein] <=> trans-Dodec-2-enoyl-[acp]. (3R)-3-Hydroxydodecanoyl-[acyl-carrier protein] <=> trans-Dodec-2-enoyl-[acp] + H2O (R04965, EC 4.2.1.59). Catalysed by 3-hydroxyacyl-[acyl-carrier protein] dehydratase / trans-2-decenoyl-[acyl-carrier protein] isomerase: fabA; 3-hydroxyacyl-[acyl-carrier-protein] dehydratase: fabZ, K32_45850.
20) trans-Dodec-2-enoyl-[acp] <=> Dodecanoyl-[acyl-carrier protein]. Dodecanoyl-[acyl-carrier protein] + NAD+ <=> trans-Dodec-2-enoyl-[acp] + NADH + H+ (R04724, EC 1.3.1.9). Catalysed by enoyl-[acyl-carrier protein] reductase I: K32_11460, K32_46220. Alternatively: Dodecanoyl-[acyl-carrier protein] + NADP+ <=> trans-Dodec-2-enoyl-[acp] + NADPH + H+ (R04725, EC 1.3.1.10). Catalysed by enoyl-[acyl-carrier protein] reductase I: K32_11460, K32_46220.
21) Dodecanoyl-[acyl-carrier protein] + Malonyl-[acyl-carrier protein] <=> 3-Oxotetradecanoyl-[acp]. Dodecanoyl-[acyl-carrier protein] + Malonyl-[acyl-carrier protein] <=> 3-Oxotetradecanoyl-[acp] + CO2 + Acyl-carrier protein (R04726, EC 2.3.1.179, 2.3.1.41). Catalysed by 3-oxoacyl-[acyl-carrier-protein] synthase I: fabB; 3-oxoacyl-[acyl-carrier-protein] synthase II: fabF_1, fabF_2, K32_45840.
22) 3-Oxotetradecanoyl-[acp] <=> (3R)-3-Hydroxytetradecanoyl-[acyl-carrier protein]. (3R)-3-Hydroxytetradecanoyl-[acyl-carrier protein] + NADP+ <=> 3-Oxotetradecanoyl-[acp] + NADPH + H+ (R04566, EC 1.1.1.100). Catalysed by 3-oxoacyl-[acyl-carrier protein] reductase: fabG1, fabG_2, fabG_3, K32_25660, K32_26160, K32_36290, K32_39520, K32_40270, K32_46970, K32_47060.
23) (3R)-3-Hydroxytetradecanoyl-[acyl-carrier protein] <=> trans-Tetradec-2-enoyl-[acp]. (3R)-3-Hydroxytetradecanoyl-[acyl-carrier protein] <=> trans-Tetradec-2-enoyl-[acp] + H2O (R04568, EC 4.2.1.59). Catalysed by 3-hydroxyacyl-[acyl-carrier protein] dehydratase / trans-2-decenoyl-[acyl-carrier protein] isomerase: fabA; 3-hydroxyacyl-[acyl-carrier-protein] dehydratase: fabZ, K32_45850.
24) trans-Tetradec-2-enoyl-[acp] <=> Tetradecanoyl-[acp]. Tetradecanoyl-[acp] + NAD+ <=> trans-Tetradec-2-enoyl-[acp] + NADH + H+ (R04966, EC 1.3.1.9). Catalysed by enoyl-[acyl-carrier protein] reductase I: K32_11460, K32_46220. Alternatively: Tetradecanoyl-[acp] + NADP+ <=> trans-Tetradec-2-enoyl-[acp] + NADPH + H+ (R04967, EC 1.3.1.10). Catalysed by enoyl-[acyl-carrier protein] reductase I: K32_11460, K32_46220.
25) Tetradecanoyl-[acp] + Malonyl-[acyl-carrier protein] <=> 3-Oxohexadecanoyl-[acp]. Tetradecanoyl-[acp] + Malonyl-[acyl-carrier protein] <=> 3-Oxohexadecanoyl-[acp] + CO2 + Acyl-carrier protein (R04968, EC 2.3.1.179, 2.3.1.41). Catalysed by 3-oxoacyl-[acyl-carrier-protein] synthase I: fabB; 3-oxoacyl-[acyl-carrier-protein] synthase II: fabF_1, fabF_2, K32_45840.
26) 3-Oxohexadecanoyl-[acp] <=> (3R)-3-Hydroxypalmitoyl-[acyl-carrier protein]. (3R)-3-Hydroxypalmitoyl-[acyl-carrier protein] + NADP+ <=> 3-Oxohexadecanoyl-[acp] + NADPH + H+ (R04543, EC 1.1.1.100). Catalysed by 3-oxoacyl-[acyl-carrier protein] reductase: fabG1, fabG_2, fabG_3, K32_25660, K32_26160, K32_36290, K32_39520, K32_40270, K32_46970, K32_47060.
27) (3R)-3-Hydroxypalmitoyl-[acyl-carrier protein] <=> trans-Hexadec-2-enoyl-[acp]. (3R)-3-Hydroxypalmitoyl-[acyl-carrier protein] <=> trans-Hexadec-2-enoyl-[acp] + H2O (R04544, EC 4.2.1.59). Catalysed by 3-hydroxyacyl-[acyl-carrier protein] dehydratase / trans-2-decenoyl-[acyl-carrier protein] isomerase: fabA; 3-hydroxyacyl-[acyl-carrier-protein] dehydratase: fabZ, K32_45850.
28) trans-Hexadec-2-enoyl-[acp] <=> Hexadecanoyl-[acp]. Hexadecanoyl-[acp] + NAD+ <=> trans-Hexadec-2-enoyl-[acp] + NADH + H+ (R04969, EC 1.3.1.9). Catalysed by enoyl-[acyl-carrier protein] reductase I: K32_11460, K32_46220. Alternatively: Hexadecanoyl-[acp] + NADP+ <=> trans-Hexadec-2-enoyl-[acp] + NADPH + H+ (R04970, EC 1.3.1.10). Catalysed by enoyl-[acyl-carrier protein] reductase I: K32_11460, K32_46220.

## Citrate cycle (TCA cycle, Krebs cycle) (module M00009, complete in this genome)
1) Acetyl-CoA + Oxaloacetate <=> Citrate. Citrate + CoA <=> Acetyl-CoA + H2O + Oxaloacetate (R00351, EC 2.3.3.1). Catalysed by citrate synthase: gltA (K32_22860).
2) Citrate <=> Isocitrate. Citrate <=> cis-Aconitate + H2O (R01325, EC 4.2.1.3). Catalysed by aconitate hydratase: K32_42920. Then: Isocitrate <=> cis-Aconitate + H2O (R01900, EC 4.2.1.3). Catalysed by aconitate hydratase: K32_42920. Alternatively: Citrate <=> Isocitrate (R01324, EC 4.2.1.3). Catalysed by aconitate hydratase: K32_42920.
3) Isocitrate <=> 2-Oxoglutarate. Isocitrate + NADP+ <=> Oxalosuccinate + NADPH + H+ (R01899, EC 1.1.1.42). Catalysed by isocitrate dehydrogenase: icdA (K32_29450). Then: Oxalosuccinate <=> 2-Oxoglutarate + CO2 (R00268, EC 1.1.1.42). Catalysed by isocitrate dehydrogenase: icdA. Alternatively: Isocitrate + NADP+ <=> 2-Oxoglutarate + CO2 + NADPH + H+ (R00267, EC 1.1.1.42). Catalysed by isocitrate dehydrogenase: icdA.
4) 2-Oxoglutarate + Enzyme N6-(lipoyl)lysine => [Dihydrolipoyllysine-residue succinyltransferase] S-succinyldihydrolipoyllysine. 2-Oxoglutarate + Thiamin diphosphate <=> 3-Carboxy-1-hydroxypropyl-ThPP + CO2 (R00621, EC 1.2.4.2). Catalysed by 2-oxoglutarate dehydrogenase E1 component: sucA (K32_42630). Then: 3-Carboxy-1-hydroxypropyl-ThPP + Enzyme N6-(lipoyl)lysine <=> [Dihydrolipoyllysine-residue succinyltransferase] S-succinyldihydrolipoyllysine + Thiamin diphosphate (R03316, EC 1.2.4.2). Catalysed by 2-oxoglutarate dehydrogenase E1 component: sucA. Alternatively: 2-Oxoglutarate + Enzyme N6-(lipoyl)lysine <=> [Dihydrolipoyllysine-residue succinyltransferase] S-succinyldihydrolipoyllysine + CO2 (R01700, EC 1.2.4.2). Catalysed by 2-oxoglutarate dehydrogenase E1 component: sucA.
5) [Dihydrolipoyllysine-residue succinyltransferase] S-succinyldihydrolipoyllysine => Succinyl-CoA + Enzyme N6-(dihydrolipoyl)lysine. Succinyl-CoA + Enzyme N6-(dihydrolipoyl)lysine <=> CoA + [Dihydrolipoyllysine-residue succinyltransferase] S-succinyldihydrolipoyllysine (R02570, EC 2.3.1.61). Catalysed by 2-oxoglutarate dehydrogenase E2 component (dihydrolipoamide succinyltransferase): sucB (K32_42620).
6) Enzyme N6-(dihydrolipoyl)lysine <=> Enzyme N6-(lipoyl)lysine. Enzyme N6-(dihydrolipoyl)lysine + NAD+ <=> Enzyme N6-(lipoyl)lysine + NADH + H+ (R07618, EC 1.8.1.4). Catalysed by dihydrolipoyl dehydrogenase: K32_20710, K32_42610.
7) Succinyl-CoA <=> Succinate. ATP + Succinate + CoA <=> ADP + Orthophosphate + Succinyl-CoA (R00405, EC 6.2.1.5). Catalysed by succinyl-CoA synthetase alpha subunit: sucD (K32_42640); succinyl-CoA synthetase beta subunit: sucC (K32_42650). Alternatively: Succinyl-CoA + Acetate <=> Acetyl-CoA + Succinate (R10343, EC 2.8.3.18). Catalysed by succinyl-CoA:acetate CoA-transferase: K32_30280.
8) Succinate <=> Fumarate. Quinone + Succinate <=> Hydroquinone + Fumarate (R02164, EC 1.3.5.1). Catalysed by succinate dehydrogenase flavoprotein subunit: sdhA (K32_42730); succinate dehydrogenase iron-sulfur subunit: K32_42710; succinate dehydrogenase cytochrome b subunit: K32_42750; succinate dehydrogenase membrane anchor subunit: K32_42740.
9) Fumarate <=> (S)-Malate. (S)-Malate <=> Fumarate + H2O (R01082, EC 4.2.1.2). Catalysed by fumarate hydratase, class II: fumC (K32_30200).
10) (S)-Malate <=> Oxaloacetate. (S)-Malate + NAD+ <=> Oxaloacetate + NADH + H+ (R00342, EC 1.1.1.37). Catalysed by malate dehydrogenase: mdh (K32_42660).

## Tetrahydrofolate biosynthesis, GTP => THF (module M00126, complete in this genome)
1) GTP <=> Formamidopyrimidine nucleoside triphosphate. GTP + H2O <=> Formamidopyrimidine nucleoside triphosphate (R00428, EC 3.5.4.16). Catalysed by GTP cyclohydrolase IA: folE (K32_28100).
2) Formamidopyrimidine nucleoside triphosphate <=> 2,5-Diaminopyrimidine nucleoside triphosphate. Formamidopyrimidine nucleoside triphosphate + H2O <=> 2,5-Diaminopyrimidine nucleoside triphosphate + Formate (R05046, EC 3.5.4.16). Catalysed by GTP cyclohydrolase IA: folE.
3) 2,5-Diaminopyrimidine nucleoside triphosphate <=> 2,5-Diamino-6-(5'-triphosphoryl-3',4'-trihydroxy-2'-oxopentyl)-amino-4-oxopyrimidine (R05048, EC 3.5.4.16). Catalysed by GTP cyclohydrolase IA: folE.
4) 2,5-Diamino-6-(5'-triphosphoryl-3',4'-trihydroxy-2'-oxopentyl)-amino-4-oxopyrimidine <=> 7,8-Dihydroneopterin 3'-triphosphate. 7,8-Dihydroneopterin 3'-triphosphate + H2O <=> 2,5-Diamino-6-(5'-triphosphoryl-3',4'-trihydroxy-2'-oxopentyl)-amino-4-oxopyrimidine (R04639, EC 3.5.4.16). Catalysed by GTP cyclohydrolase IA: folE.
5) 7,8-Dihydroneopterin 3'-triphosphate <=> Dihydroneopterin phosphate. Reaction R04638. No gene is listed for this step.
6) Dihydroneopterin phosphate <=> 7,8-Dihydroneopterin. Reaction R04621. No gene is listed for this step.
- Alternative to steps 5-6: 7,8-Dihydroneopterin 3'-triphosphate <=> 7,8-Dihydroneopterin. 7,8-Dihydroneopterin 3'-triphosphate + 3 H2O <=> 7,8-Dihydroneopterin + 3 Orthophosphate (R04620, EC 3.1.3.1). Catalysed by alkaline phosphatase: K32_15350.
7) 7,8-Dihydroneopterin <=> 6-(Hydroxymethyl)-7,8-dihydropterin. 7,8-Dihydroneopterin <=> Glycolaldehyde + 6-(Hydroxymethyl)-7,8-dihydropterin (R03504, EC 4.1.2.25). Catalysed by 7,8-dihydroneopterin aldolase/epimerase/oxygenase: folB (K32_27100).
8) 6-(Hydroxymethyl)-7,8-dihydropterin <=> 6-Hydroxymethyl-7,8-dihydropterin diphosphate. ATP + 6-(Hydroxymethyl)-7,8-dihydropterin <=> AMP + 6-Hydroxymethyl-7,8-dihydropterin diphosphate (R03503, EC 2.7.6.3). Catalysed by 2-amino-4-hydroxy-6-hydroxymethyldihydropteridine diphosphokinase: K32_27110.
9) From the product of step 7: 6-(Hydroxymethyl)-7,8-dihydropterin <=> Dihydropteroate. 6-(Hydroxymethyl)-7,8-dihydropterin + 4-Aminobenzoate <=> Dihydropteroate + H2O (R03066, EC 2.5.1.15). Catalysed by dihydropteroate synthase: K32_27090.
10) From the product of step 8: 6-Hydroxymethyl-7,8-dihydropterin diphosphate <=> Dihydropteroate. 6-Hydroxymethyl-7,8-dihydropterin diphosphate + 4-Aminobenzoate <=> Diphosphate + Dihydropteroate (R03067, EC 2.5.1.15). Catalysed by dihydropteroate synthase: K32_27090.
11) Dihydropteroate <=> Dihydrofolate. ATP + Dihydropteroate + L-Glutamate <=> ADP + Orthophosphate + Dihydrofolate (R02237, EC 6.3.2.12, 6.3.2.17). Catalysed by dihydrofolate synthase / folylpolyglutamate synthase: folC (K32_45180).
12) Dihydrofolate <=> Tetrahydrofolate. Tetrahydrofolate + NAD+ <=> Dihydrofolate + NADH + H+ (R00936, EC 1.5.1.3). Catalysed by dihydrofolate reductase: folA (K32_30120). Alternatively: Tetrahydrofolate + NADP+ <=> Dihydrofolate + NADPH + H+ (R00939, EC 1.5.1.3). Catalysed by dihydrofolate reductase: folA.

## Pentose phosphate pathway (Pentose phosphate cycle) (module M00004, complete in this genome)
1) beta-D-Glucose 6-phosphate <=> D-Glucono-1,5-lactone 6-phosphate. beta-D-Glucose 6-phosphate + NADP+ <=> D-Glucono-1,5-lactone 6-phosphate + NADPH + H+ (R02736, EC 1.1.1.363, 1.1.1.49). Catalysed by glucose-6-phosphate 1-dehydrogenase: zwf (K32_04310). Alternatively: beta-D-Glucose 6-phosphate + NAD+ <=> D-Glucono-1,5-lactone 6-phosphate + NADH + H+ (R10907, EC 1.1.1.363). Catalysed by glucose-6-phosphate 1-dehydrogenase: zwf.
2) D-Glucono-1,5-lactone 6-phosphate <=> 6-Phospho-D-gluconate. D-Glucono-1,5-lactone 6-phosphate + H2O <=> 6-Phospho-D-gluconate (R02035, EC 3.1.1.31). Catalysed by 6-phosphogluconolactonase: K32_00800, K32_01590.
3) 6-Phospho-D-gluconate <=> D-Ribulose 5-phosphate. 6-Phospho-D-gluconate + NADP+ <=> D-Ribulose 5-phosphate + CO2 + NADPH + H+ (R01528, EC 1.1.1.44). Catalysed by 6-phosphogluconate dehydrogenase: gnd1 (K32_46610). Alternatively: 6-Phospho-D-gluconate + NAD+ <=> D-Ribulose 5-phosphate + CO2 + NADH + H+ (R10221, EC 1.1.1.343). Catalysed by 6-phosphogluconate dehydrogenase: gnd1.
4) D-Ribulose 5-phosphate <=> D-Xylulose 5-phosphate (R01529, EC 5.1.3.1). Catalysed by ribulose-phosphate 3-epimerase: K32_20330, K32_29120.
5) From the product of step 3: D-Ribulose 5-phosphate <=> D-Ribose 5-phosphate. D-Ribose 5-phosphate <=> D-Ribulose 5-phosphate (R01056, EC 5.3.1.6). Catalysed by ribose 5-phosphate isomerase A: rpiA (K32_26740).
6) D-Ribose 5-phosphate + D-Xylulose 5-phosphate <=> Sedoheptulose 7-phosphate + D-Glyceraldehyde 3-phosphate. Sedoheptulose 7-phosphate + D-Glyceraldehyde 3-phosphate <=> D-Ribose 5-phosphate + D-Xylulose 5-phosphate (R01641, EC 2.2.1.1). Catalysed by transketolase: K32_35680, K32_47390, tklB (K32_47400).
7) Sedoheptulose 7-phosphate + D-Glyceraldehyde 3-phosphate <=> D-Erythrose 4-phosphate + D-Fructose 6-phosphate (R08575, EC 2.2.1.2). Catalysed by transaldolase: tal_1 (K32_02910), tal_2 (K32_04690).
8) D-Erythrose 4-phosphate + D-Xylulose 5-phosphate <=> D-Fructose 6-phosphate + D-Glyceraldehyde 3-phosphate. D-Fructose 6-phosphate + D-Glyceraldehyde 3-phosphate <=> D-Erythrose 4-phosphate + D-Xylulose 5-phosphate (R01067, EC 2.2.1.1). Catalysed by transketolase: K32_35680, K32_47390, tklB.
9) D-Fructose 6-phosphate <=> alpha-D-Glucose 6-phosphate. alpha-D-Glucose 6-phosphate <=> D-Fructose 6-phosphate (R13199, EC 5.3.1.9). Catalysed by glucose-6-phosphate isomerase: pgi (K32_17200); glucose-6-phosphate isomerase, archaeal: pgiA (K32_41400).
10) alpha-D-Glucose 6-phosphate <=> beta-D-Glucose 6-phosphate (R02739, EC 5.3.1.9). Catalysed by glucose-6-phosphate isomerase: pgi; glucose-6-phosphate isomerase, archaeal: pgiA.

## Valine/isoleucine biosynthesis, pyruvate => valine / 2-oxobutanoate => isoleucine (module M00019, complete in this genome)
1) Pyruvate <=> (S)-2-Acetolactate. (S)-2-Acetolactate + CO2 <=> 2 Pyruvate (R00226, EC 2.2.1.6). Catalysed by acetolactate synthase I/II/III large subunit: K32_04650, ilvI (K32_29940); acetolactate synthase I/III small subunit: ilvH (K32_29930).
2) (S)-2-Acetolactate <=> 3-Hydroxy-3-methyl-2-oxobutanoic acid (R05071, EC 1.1.1.86). Catalysed by ketol-acid reductoisomerase: ilvC (K32_29900).
3) 3-Hydroxy-3-methyl-2-oxobutanoic acid => (R)-2,3-Dihydroxy-3-methylbutanoate. (R)-2,3-Dihydroxy-3-methylbutanoate + NADP+ <=> 3-Hydroxy-3-methyl-2-oxobutanoic acid + NADPH + H+ (R04440, EC 1.1.1.86). Catalysed by ketol-acid reductoisomerase: ilvC.
- Alternative to steps 2-3: (S)-2-Acetolactate => (R)-2,3-Dihydroxy-3-methylbutanoate. (R)-2,3-Dihydroxy-3-methylbutanoate + NADP+ <=> (S)-2-Acetolactate + NADPH + H+ (R04439, EC 1.1.1.86). Catalysed by ketol-acid reductoisomerase: ilvC.
4) (R)-2,3-Dihydroxy-3-methylbutanoate <=> 3-Methyl-2-oxobutanoic acid. (R)-2,3-Dihydroxy-3-methylbutanoate <=> 3-Methyl-2-oxobutanoic acid + H2O (R04441, EC 4.2.1.9). Catalysed by dihydroxy-acid dehydratase: ilvD (K32_38990).
5) 3-Methyl-2-oxobutanoic acid <=> L-Valine. L-Valine + 2-Oxoglutarate <=> 3-Methyl-2-oxobutanoic acid + L-Glutamate (R01214, EC 2.6.1.42). Catalysed by branched-chain amino acid aminotransferase: K32_32650.
6) New starting compound: 2-Oxobutanoate <=> (S)-2-Aceto-2-hydroxybutanoate. Pyruvate + 2-Oxobutanoate <=> (S)-2-Aceto-2-hydroxybutanoate + CO2 (R08648, EC 2.2.1.6). Catalysed by acetolactate synthase I/II/III large subunit: K32_04650, ilvI; acetolactate synthase I/III small subunit: ilvH.
7) (S)-2-Aceto-2-hydroxybutanoate <=> (R)-3-Hydroxy-3-methyl-2-oxopentanoate (R05069, EC 1.1.1.86). Catalysed by ketol-acid reductoisomerase: ilvC.
8) (R)-3-Hydroxy-3-methyl-2-oxopentanoate => (R)-2,3-Dihydroxy-3-methylpentanoate. (R)-2,3-Dihydroxy-3-methylpentanoate + NADP+ <=> (R)-3-Hydroxy-3-methyl-2-oxopentanoate + NADPH + H+ (R05068, EC 1.1.1.86). Catalysed by ketol-acid reductoisomerase: ilvC.
9) (R)-2,3-Dihydroxy-3-methylpentanoate <=> (S)-3-Methyl-2-oxopentanoic acid. (R)-2,3-Dihydroxy-3-methylpentanoate <=> (S)-3-Methyl-2-oxopentanoic acid + H2O (R05070, EC 4.2.1.9). Catalysed by dihydroxy-acid dehydratase: ilvD.
10) (S)-3-Methyl-2-oxopentanoic acid <=> L-Isoleucine. L-Isoleucine + 2-Oxoglutarate <=> (S)-3-Methyl-2-oxopentanoic acid + L-Glutamate (R02199, EC 2.6.1.42). Catalysed by branched-chain amino acid aminotransferase: K32_32650.

## De novo purine biosynthesis, PRPP + glutamine => IMP (module M00048, complete in this genome)
1) 5-Phospho-alpha-D-ribose 1-diphosphate + L-Glutamine <=> 5-Phosphoribosylamine. 5-Phosphoribosylamine + Diphosphate + L-Glutamate <=> L-Glutamine + 5-Phospho-alpha-D-ribose 1-diphosphate + H2O (R01072, EC 2.4.2.14). Catalysed by amidophosphoribosyltransferase: purF (K32_15230).
2) 5-Phosphoribosylamine <=> 5'-Phosphoribosylglycinamide. ATP + 5-Phosphoribosylamine + Glycine <=> ADP + Orthophosphate + 5'-Phosphoribosylglycinamide (R04144, EC 6.3.4.13). Catalysed by phosphoribosylamine---glycine ligase: purD (K32_11380).
3) 5'-Phosphoribosylglycinamide <=> 5'-Phosphoribosyl-N-formylglycinamide. 10-Formyltetrahydrofolate + 5'-Phosphoribosylglycinamide <=> Tetrahydrofolate + 5'-Phosphoribosyl-N-formylglycinamide (R04325, EC 2.1.2.2). Catalysed by phosphoribosylglycinamide formyltransferase 1: purN (K32_15860).
4) 5'-Phosphoribosyl-N-formylglycinamide <=> 2-(Formamido)-N1-(5'-phosphoribosyl)acetamidine. ATP + 5'-Phosphoribosyl-N-formylglycinamide + L-Glutamine + H2O <=> ADP + Orthophosphate + 2-(Formamido)-N1-(5'-phosphoribosyl)acetamidine + L-Glutamate (R04463, EC 6.3.5.3). Catalysed by phosphoribosylformylglycinamidine synthase subunit PurS: purS (K32_29210); phosphoribosylformylglycinamidine synthase subunit PurQ / glutaminase: purQ (K32_29220); phosphoribosylformylglycinamidine synthase subunit PurL: purL (K32_29240).
5) 2-(Formamido)-N1-(5'-phosphoribosyl)acetamidine <=> Aminoimidazole ribotide. ATP + 2-(Formamido)-N1-(5'-phosphoribosyl)acetamidine <=> ADP + Orthophosphate + Aminoimidazole ribotide (R04208, EC 6.3.3.1). Catalysed by phosphoribosylformylglycinamidine cyclo-ligase: purM (K32_15870).
6) Aminoimidazole ribotide <=> 5-Carboxyamino-1-(5-phospho-D-ribosyl)imidazole. ATP + Aminoimidazole ribotide + HCO3- <=> ADP + Orthophosphate + 5-Carboxyamino-1-(5-phospho-D-ribosyl)imidazole (R07404, EC 6.3.4.18). Catalysed by 5-(carboxyamino)imidazole ribonucleotide synthase: purK (K32_37060).
7) 5-Carboxyamino-1-(5-phospho-D-ribosyl)imidazole <=> 1-(5-Phospho-D-ribosyl)-5-amino-4-imidazolecarboxylate (R07405, EC 5.4.99.18). Catalysed by 5-(carboxyamino)imidazole ribonucleotide mutase: purE (K32_37070).
8) 1-(5-Phospho-D-ribosyl)-5-amino-4-imidazolecarboxylate <=> 1-(5'-Phosphoribosyl)-5-amino-4-(N-succinocarboxamide)-imidazole. ATP + 1-(5-Phospho-D-ribosyl)-5-amino-4-imidazolecarboxylate + L-Aspartate <=> ADP + Orthophosphate + 1-(5'-Phosphoribosyl)-5-amino-4-(N-succinocarboxamide)-imidazole (R04591, EC 6.3.2.6). Catalysed by phosphoribosylaminoimidazole-succinocarboxamide synthase: purC (K32_29200).
9) 1-(5'-Phosphoribosyl)-5-amino-4-(N-succinocarboxamide)-imidazole <=> 1-(5'-Phosphoribosyl)-5-amino-4-imidazolecarboxamide. 1-(5'-Phosphoribosyl)-5-amino-4-(N-succinocarboxamide)-imidazole <=> Fumarate + 1-(5'-Phosphoribosyl)-5-amino-4-imidazolecarboxamide (R04559, EC 4.3.2.2). Catalysed by adenylosuccinate lyase: K32_29150.
10) 1-(5'-Phosphoribosyl)-5-amino-4-imidazolecarboxamide <=> 1-(5'-Phosphoribosyl)-5-formamido-4-imidazolecarboxamide. 10-Formyltetrahydrofolate + 1-(5'-Phosphoribosyl)-5-amino-4-imidazolecarboxamide <=> Tetrahydrofolate + 1-(5'-Phosphoribosyl)-5-formamido-4-imidazolecarboxamide (R04560, EC 2.1.2.3). Catalysed by phosphoribosylaminoimidazolecarboxamide formyltransferase / IMP cyclohydrolase: purH (K32_42960).
11) 1-(5'-Phosphoribosyl)-5-formamido-4-imidazolecarboxamide <=> IMP. IMP + H2O <=> 1-(5'-Phosphoribosyl)-5-formamido-4-imidazolecarboxamide (R01127, EC 3.5.4.10). Catalysed by phosphoribosylaminoimidazolecarboxamide formyltransferase / IMP cyclohydrolase: purH.

## Histidine biosynthesis, PRPP => histidine (module M00026, complete in this genome)
1) 5-Phospho-alpha-D-ribose 1-diphosphate <=> 1-(5-Phospho-D-ribosyl)-ATP. 1-(5-Phospho-D-ribosyl)-ATP + Diphosphate <=> ATP + 5-Phospho-alpha-D-ribose 1-diphosphate (R01071, EC 2.4.2.17). Catalysed by ATP phosphoribosyltransferase: hisG (K32_11000); ATP phosphoribosyltransferase regulatory subunit: hisZ (K32_10990).
2) 1-(5-Phospho-D-ribosyl)-ATP <=> Phosphoribosyl-AMP. 1-(5-Phospho-D-ribosyl)-ATP + H2O <=> Phosphoribosyl-AMP + Diphosphate (R04035, EC 3.6.1.31). Catalysed by phosphoribosyl-ATP pyrophosphohydrolase: hisE (K32_44280).
3) Phosphoribosyl-AMP <=> 5-(5-Phospho-D-ribosylaminoformimino)-1-(5-phosphoribosyl)-imidazole-4-carboxamide. Phosphoribosyl-AMP + H2O <=> 5-(5-Phospho-D-ribosylaminoformimino)-1-(5-phosphoribosyl)-imidazole-4-carboxamide (R04037, EC 3.5.4.19). Catalysed by phosphoribosyl-AMP cyclohydrolase: hisI (K32_28110).
4) 5-(5-Phospho-D-ribosylaminoformimino)-1-(5-phosphoribosyl)-imidazole-4-carboxamide <=> N-(5'-Phospho-D-1'-ribulosylformimino)-5-amino-1-(5''-phospho-D-ribosyl)-4-imidazolecarboxamide (R04640, EC 5.3.1.16). Catalysed by phosphoribosylformimino-5-aminoimidazole carboxamide ribotide isomerase: hisA (K32_44260).
5) N-(5'-Phospho-D-1'-ribulosylformimino)-5-amino-1-(5''-phospho-D-ribosyl)-4-imidazolecarboxamide <=> D-erythro-1-(Imidazol-4-yl)glycerol 3-phosphate. N-(5'-Phospho-D-1'-ribulosylformimino)-5-amino-1-(5''-phospho-D-ribosyl)-4-imidazolecarboxamide + L-Glutamine <=> D-erythro-1-(Imidazol-4-yl)glycerol 3-phosphate + 1-(5'-Phosphoribosyl)-5-amino-4-imidazolecarboxamide + L-Glutamate (R04558, EC 4.3.2.10). Catalysed by imidazole glycerol-phosphate synthase subunit HisF: hisF (K32_44270); imidazole glycerol-phosphate synthase subunit HisH: hisH (K32_44250).
6) D-erythro-1-(Imidazol-4-yl)glycerol 3-phosphate <=> 3-(Imidazol-4-yl)-2-oxopropyl phosphate. D-erythro-1-(Imidazol-4-yl)glycerol 3-phosphate <=> 3-(Imidazol-4-yl)-2-oxopropyl phosphate + H2O (R03457, EC 4.2.1.19). Catalysed by imidazoleglycerol-phosphate dehydratase: hisB (K32_44230).
7) 3-(Imidazol-4-yl)-2-oxopropyl phosphate <=> L-Histidinol phosphate. L-Histidinol phosphate + 2-Oxoglutarate <=> 3-(Imidazol-4-yl)-2-oxopropyl phosphate + L-Glutamate (R03243, EC 2.6.1.9). Catalysed by histidinol-phosphate aminotransferase: hisC (K32_39640).
8) L-Histidinol phosphate <=> L-Histidinol. L-Histidinol phosphate + H2O <=> L-Histidinol + Orthophosphate (R03013, EC 3.1.3.15). Catalysed by histidinol-phosphatase: K32_09740, K32_36280.
9) L-Histidinol <=> L-Histidinal. L-Histidinol + NAD+ <=> L-Histidinal + NADH + H+ (R03012, EC 1.1.1.23). Catalysed by histidinol dehydrogenase: hisD (K32_03800).
10) L-Histidinal <=> L-Histidine. L-Histidinal + H2O + NAD+ <=> L-Histidine + NADH + H+ (R01163, EC 1.1.1.23). Catalysed by histidinol dehydrogenase: hisD.

## Lysine biosynthesis, succinyl-DAP pathway, aspartate => lysine (module M00016, complete in this genome)
1) L-Aspartate <=> 4-Phospho-L-aspartate. ATP + L-Aspartate <=> ADP + 4-Phospho-L-aspartate (R00480, EC 2.7.2.4). Catalysed by aspartate kinase: K32_37240.
2) 4-Phospho-L-aspartate <=> L-Aspartate 4-semialdehyde. L-Aspartate 4-semialdehyde + Orthophosphate + NADP+ <=> 4-Phospho-L-aspartate + NADPH + H+ (R02291, EC 1.2.1.11). Catalysed by aspartate-semialdehyde dehydrogenase: asd (K32_39920).
3) L-Aspartate 4-semialdehyde <=> (2S,4S)-4-Hydroxy-2,3,4,5-tetrahydrodipicolinate. L-Aspartate 4-semialdehyde + Pyruvate <=> (2S,4S)-4-Hydroxy-2,3,4,5-tetrahydrodipicolinate + H2O (R10147, EC 4.3.3.7). Catalysed by 4-hydroxy-tetrahydrodipicolinate synthase: K32_09770, dapA_1 (K32_17560), dapA_2 (K32_30360), K32_46950.
4) (2S,4S)-4-Hydroxy-2,3,4,5-tetrahydrodipicolinate <=> 2,3,4,5-Tetrahydrodipicolinate. 2,3,4,5-Tetrahydrodipicolinate + NAD+ + H2O <=> (2S,4S)-4-Hydroxy-2,3,4,5-tetrahydrodipicolinate + NADH + H+ (R04198, EC 1.17.1.8). Catalysed by 4-hydroxy-tetrahydrodipicolinate reductase: dapB (K32_44680). Alternatively: 2,3,4,5-Tetrahydrodipicolinate + NADP+ + H2O <=> (2S,4S)-4-Hydroxy-2,3,4,5-tetrahydrodipicolinate + NADPH + H+ (R04199, EC 1.17.1.8). Catalysed by 4-hydroxy-tetrahydrodipicolinate reductase: dapB.
5) 2,3,4,5-Tetrahydrodipicolinate <=> N-Succinyl-2-L-amino-6-oxoheptanedioate. Succinyl-CoA + 2,3,4,5-Tetrahydrodipicolinate + H2O <=> CoA + N-Succinyl-2-L-amino-6-oxoheptanedioate (R04365, EC 2.3.1.117). Catalysed by 2,3,4,5-tetrahydropyridine-2,6-dicarboxylate N-succinyltransferase: dapD (K32_48190).
6) N-Succinyl-2-L-amino-6-oxoheptanedioate <=> N-Succinyl-LL-2,6-diaminoheptanedioate. N-Succinyl-LL-2,6-diaminoheptanedioate + 2-Oxoglutarate <=> N-Succinyl-2-L-amino-6-oxoheptanedioate + L-Glutamate (R04475, EC 2.6.1.17). Catalysed by acetylornithine/N-succinyldiaminopimelate aminotransferase: argD (K32_02590); N-succinyldiaminopimelate aminotransferase: K32_13660.
7) N-Succinyl-LL-2,6-diaminoheptanedioate <=> LL-2,6-Diaminoheptanedioate. N-Succinyl-LL-2,6-diaminoheptanedioate + H2O <=> Succinate + LL-2,6-Diaminoheptanedioate (R02734, EC 3.5.1.18). Catalysed by succinyl-diaminopimelate desuccinylase: K32_21710, dapE (K32_48180).
8) LL-2,6-Diaminoheptanedioate <=> meso-2,6-Diaminoheptanedioate (R02735, EC 5.1.1.7). Catalysed by diaminopimelate epimerase: dapF (K32_43430).
9) meso-2,6-Diaminoheptanedioate <=> L-Lysine. meso-2,6-Diaminoheptanedioate <=> L-Lysine + CO2 (R00451, EC 4.1.1.20). Catalysed by diaminopimelate decarboxylase: lysA (K32_39500).

## Deoxyribonucleotide biosynthesis, ADP/GDP/CDP/UDP => dATP/dGTP/dCTP/dUTP (module M00053, complete in this genome)
1) ADP <=> dADP. dADP + Thioredoxin disulfide + H2O <=> Thioredoxin + ADP (R02017, EC 1.17.4.1). Catalysed by ribonucleoside-diphosphate reductase alpha chain: nrd (K32_16720), nrdA (K32_40460); ribonucleoside-diphosphate reductase beta chain: nrdB (K32_40450).
2) dADP <=> dATP. ATP + dADP <=> ADP + dATP (R01137, EC 2.7.4.6). Catalysed by nucleoside-diphosphate kinase: ndk (K32_15610).
3) New starting compound: GDP <=> dGDP. dGDP + Thioredoxin disulfide + H2O <=> GDP + Thioredoxin (R02019, EC 1.17.4.1). Catalysed by ribonucleoside-diphosphate reductase alpha chain: nrd, nrdA; ribonucleoside-diphosphate reductase beta chain: nrdB.
4) dGDP <=> dGTP. ATP + dGDP <=> ADP + dGTP (R01857, EC 2.7.4.6). Catalysed by nucleoside-diphosphate kinase: ndk.
5) New starting compound: CDP <=> dCDP. dCDP + Thioredoxin disulfide + H2O <=> Thioredoxin + CDP (R02024, EC 1.17.4.1). Catalysed by ribonucleoside-diphosphate reductase alpha chain: nrd, nrdA; ribonucleoside-diphosphate reductase beta chain: nrdB.
6) dCDP <=> dCTP. ATP + dCDP <=> ADP + dCTP (R02326, EC 2.7.4.6). Catalysed by nucleoside-diphosphate kinase: ndk.
7) New starting compound: UDP <=> dUDP. dUDP + Thioredoxin disulfide + H2O <=> Thioredoxin + UDP (R02018, EC 1.17.4.1). Catalysed by ribonucleoside-diphosphate reductase alpha chain: nrd, nrdA; ribonucleoside-diphosphate reductase beta chain: nrdB.
8) dUDP <=> dUTP. ATP + dUDP <=> ADP + dUTP (R02331, EC 2.7.4.6). Catalysed by nucleoside-diphosphate kinase: ndk.
